A KEGG organism pathway
Organism: Sphingobacterium sp. ML3W (Prokaryotes > Bacteria > Bacteroidota > Sphingobacterium)
Derived from the reference map by orthology, which does not show that the pathway is active here.

Reaction sequence 1
Step 1: Pantothenate => D-4'-Phosphopantothenate. ATP + Pantothenate <=> ADP + D-4'-Phosphopantothenate (R03018, EC 2.7.1.33). Catalysed by type I pantothenate kinase: KO02_08760.
Step 2: D-4'-Phosphopantothenate => (R)-4'-Phosphopantothenoyl-L-cysteine. CTP + D-4'-Phosphopantothenate + L-Cysteine <=> CMP + Diphosphate + (R)-4'-Phosphopantothenoyl-L-cysteine (R04231, EC 6.3.2.5). Catalysed by phosphopantothenoylcysteine decarboxylase / phosphopantothenate---cysteine ligase: KO02_23435.
Step 3: (R)-4'-Phosphopantothenoyl-L-cysteine => Pantetheine 4'-phosphate. (R)-4'-Phosphopantothenoyl-L-cysteine <=> Pantetheine 4'-phosphate + CO2 (R03269, EC 4.1.1.36). Catalysed by phosphopantothenoylcysteine decarboxylase / phosphopantothenate---cysteine ligase: KO02_23435.
Step 4: Pantetheine 4'-phosphate <=> Dephospho-CoA. ATP + Pantetheine 4'-phosphate <=> Diphosphate + Dephospho-CoA (R03035, EC 2.7.7.3). Catalysed by pantetheine-phosphate adenylyltransferase: KO02_11890.
Step 5: Dephospho-CoA => CoA. ATP + Dephospho-CoA <=> ADP + CoA (R00130, EC 2.7.1.24). Catalysed by dephospho-CoA kinase: KO02_14555.

Reaction sequence 2 (genes listed for only part of it)
Step 1: L-Valine <=> 3-Methyl-2-oxobutanoic acid. L-Valine + 2-Oxoglutarate <=> 3-Methyl-2-oxobutanoic acid + L-Glutamate (R01214, EC 2.6.1.42). Catalysed by branched-chain amino acid aminotransferase: KO02_14760, KO02_19890, KO02_20300.
Step 2: 3-Methyl-2-oxobutanoic acid => 2-Dehydropantoate. 5,10-Methylenetetrahydrofolate + 3-Methyl-2-oxobutanoic acid + H2O <=> Tetrahydrofolate + 2-Dehydropantoate (R01226, EC 2.1.2.11). Catalysed by 3-methyl-2-oxobutanoate hydroxymethyltransferase: KO02_07860, KO02_13005.
Step 3: 2-Dehydropantoate <=> (R)-Pantoate. Reaction R02472. No gene is listed for this step.
Step 4: New starting compound: L-Aspartate => beta-Alanine. L-Aspartate <=> beta-Alanine + CO2 (R00489, EC 4.1.1.11). Catalysed by aspartate 1-decarboxylase: KO02_20160.
Step 5: (R)-Pantoate + beta-Alanine => Pantothenate. ATP + (R)-Pantoate + beta-Alanine <=> AMP + Diphosphate + Pantothenate (R02473, EC 6.3.2.1). Catalysed by pantoate--beta-alanine ligase: KO02_20155.

Further reactions
3-Aminopropanal => beta-Alanine. 3-Aminopropanal + NAD+ + H2O <=> beta-Alanine + NADH + H+ (R00904, EC 1.2.1.3). Catalysed by aldehyde dehydrogenase (NAD+): KO02_13955.
CoA + Apo-[acyl-carrier protein] => Acyl-carrier protein + Adenosine 3',5'-bisphosphate. CoA + Apo-[acyl-carrier protein] <=> Adenosine 3',5'-bisphosphate + Acyl-carrier protein (R01625, EC 2.7.8.-). Catalysed by 4'-phosphopantetheinyl transferase: KO02_09170, KO02_23000.
Pyruvate => (S)-2-Acetolactate. (S)-2-Acetolactate + CO2 <=> 2 Pyruvate (R00226, EC 2.2.1.6). Catalysed by acetolactate synthase I/II/III large subunit: KO02_20310; acetolactate synthase I/III small subunit: KO02_20315.
(S)-2-Acetolactate => (R)-2,3-Dihydroxy-3-methylbutanoate. (R)-2,3-Dihydroxy-3-methylbutanoate + NADP+ <=> (S)-2-Acetolactate + NADPH + H+ (R04439, EC 1.1.1.86). Catalysed by ketol-acid reductoisomerase: KO02_20330.
(R)-2,3-Dihydroxy-3-methylbutanoate => 3-Methyl-2-oxobutanoic acid. (R)-2,3-Dihydroxy-3-methylbutanoate <=> 3-Methyl-2-oxobutanoic acid + H2O (R04441, EC 4.2.1.9). Catalysed by dihydroxy-acid dehydratase: KO02_09275, KO02_20305.
Pantetheine => Pantetheine 4'-phosphate. ATP + Pantetheine <=> ADP + Pantetheine 4'-phosphate (R02971, EC 2.7.1.33). Catalysed by type I pantothenate kinase: KO02_08760.
N-((R)-Pantothenoyl)-L-cysteine => (R)-4'-Phosphopantothenoyl-L-cysteine. ATP + N-((R)-Pantothenoyl)-L-cysteine <=> ADP + (R)-4'-Phosphopantothenoyl-L-cysteine (R04391, EC 2.7.1.33). Catalysed by type I pantothenate kinase: KO02_08760.

Compounds on the reference map, across all species
CoA; Pyruvate; L-Aspartate; Adenosine 3',5'-bisphosphate; L-Cysteine; beta-Alanine; Uracil; 3-Methyl-2-oxobutanoic acid; L-Valine; Acyl-carrier protein; 5,6-Dihydrouracil; (R)-Pantoate; Spermine; Pantetheine; Pantothenate; Dephospho-CoA; 2-Dehydropantoate; (R)-4-Dehydropantoate; (R)-3,3-Dimethylmalate; Pantetheine 4'-phosphate; 3-Ureidopropionate; D-4'-Phosphopantothenate; Apo-[acyl-carrier protein]; N-((R)-Pantothenoyl)-L-cysteine; (R)-2,3-Dihydroxy-3-methylbutanoate; (R)-4'-Phosphopantothenoyl-L-cysteine; 3-Aminopropanal; Pantothenol; (S)-2-Acetolactate; (R)-4-Phosphopantoate

This pathway is Pantothenate and CoA biosynthesis - Sphingobacterium sp. ML3W.
KEGG pathway sht00770
Class: Metabolism > Metabolism of cofactors and vitamins

Modules complete in this genome
Valine/isoleucine biosynthesis, pyruvate => valine / 2-oxobutanoate => isoleucine (M00019)
Coenzyme A biosynthesis, pantothenate => CoA (M00120)

Related pathways
Glycolysis / Gluconeogenesis; Pyrimidine metabolism; Alanine, aspartate and glutamate metabolism; Cysteine and methionine metabolism; Arginine and proline metabolism; beta-Alanine metabolism; Propanoate metabolism
